Ribosome - Bacillus sp. SB49
KEGG pathway basb03010
Organism: Bacillus sp. SB49 (Prokaryotes > Bacteria > Bacilli > Bacillus)
Genes are placed on KEGG's reference pathway by orthology. The organism may not use every step.
Class: Genetic Information Processing > Translation

## Genes
  M662_00410: 16S ribosomal RNA [K01977]
  M662_00685: 16S ribosomal RNA [K01977]
  M662_00745: 16S ribosomal RNA [K01977]
  M662_01160: 16S ribosomal RNA [K01977]
  M662_01625: 16S ribosomal RNA [K01977]
  M662_02295: 16S ribosomal RNA [K01977]
  M662_04890: 16S ribosomal RNA [K01977]
  M662_13565: 16S ribosomal RNA [K01977]
  M662_00415: 23S ribosomal RNA [K01980]
  M662_00690: 23S ribosomal RNA [K01980]
  M662_00750: 23S ribosomal RNA [K01980]
  M662_01165: 23S ribosomal RNA [K01980]
  M662_01630: 23S ribosomal RNA [K01980]
  M662_02300: 23S ribosomal RNA [K01980]
  M662_04895: 23S ribosomal RNA [K01980]
  M662_13560: 23S ribosomal RNA [K01980]
  rpsA (M662_10410): (GenBank) 30S ribosomal protein S1 [K02945]
  rpsB (M662_09330): (GenBank) 30S ribosomal protein S2 [K02967]
  rpsC (M662_00950): (GenBank) 30S ribosomal protein S3 [K02982]
  rpsD (M662_13365): (GenBank) 30S ribosomal protein S4 [K02986]
  rpsE (M662_01005): (GenBank) 30S ribosomal protein S5 [K02988]
  M662_00070: 30S ribosomal protein S6 [K02990]
  rpsG (M662_00900): (GenBank) 30S ribosomal protein S7 [K02992]
  rpsH (M662_00990): (GenBank) 30S ribosomal protein S8 [K02994]
  rpsI (M662_01095): (GenBank) 30S ribosomal protein S9 [K02996]
  rpsJ (M662_00915): (GenBank) 30S ribosomal protein S10 [K02946]
  rpsK (M662_01055): (GenBank) 30S ribosomal protein S11 [K02948]
  rpsL (M662_00895): (GenBank) 30S ribosomal protein S12 [K02950]
  rpsM (M662_01050): (GenBank) 30S ribosomal protein S13 [K02952]
  M662_00985: type Z 30S ribosomal protein S14 [K02954]
  rpsN (M662_10935): (GenBank) 30S ribosomal protein S14 [K02954]
  rpsO (M662_09425): (GenBank) 30S ribosomal protein S15 [K02956]
  rpsP (M662_09065): (GenBank) 30S ribosomal protein S16 [K02959]
  rpsQ (M662_00965): (GenBank) 30S ribosomal protein S17 [K02961]
  rpsR (M662_00060): (GenBank) 30S ribosomal protein S18 [K02963]
  rpsS (M662_00940): (GenBank) 30S ribosomal protein S19 [K02965]
  rpsT (M662_12205): (GenBank) 30S ribosomal protein S20 [K02968]
  M662_12140: 30S ribosomal protein S21 [K02970]
  rplA (M662_00860): (GenBank) 50S ribosomal protein L1 [K02863]
  rplB (M662_00935): (GenBank) 50S ribosomal protein L2 [K02886]
  rplC (M662_00920): (GenBank) 50S ribosomal protein L3 [K02906]
  rplD (M662_00925): (GenBank) 50S ribosomal protein L4 [K02926]
  rplE (M662_00980): (GenBank) 50S ribosomal protein L5 [K02931]
  rplF (M662_00995): (GenBank) 50S ribosomal protein L6 [K02933]
  M662_00890: 50S ribosomal protein L7ae-like protein [K07590]
  rplI (M662_00005): (GenBank) 50S ribosomal protein L9 [K02939]
  M662_00865: 50S ribosomal protein L10 [K02864]
  rplK (M662_00855): (GenBank) 50S ribosomal protein L11 [K02867]
  rplL (M662_00870): (GenBank) 50S ribosomal protein L7/L12 [K02935]
  rplM (M662_01090): (GenBank) 50S ribosomal protein L13 [K02871]
  rplN (M662_00970): (GenBank) 50S ribosomal protein L14 [K02874]
  rplO (M662_01015): (GenBank) 50S ribosomal protein L15 [K02876]
  rplP (M662_00955): (GenBank) 50S ribosomal protein L16 [K02878]
  rplQ (M662_01065): (GenBank) 50S ribosomal protein L17 [K02879]
  rplR (M662_01000): (GenBank) 50S ribosomal protein L18 [K02881]
  rplS (M662_09090): (GenBank) 50S ribosomal protein L19 [K02884]
  rplT (M662_13065): (GenBank) 50S ribosomal protein L20 [K02887]
  rplU (M662_12590): (GenBank) 50S ribosomal protein L21 [K02888]
  rplV (M662_00945): (GenBank) 50S ribosomal protein L22 [K02890]
  rplW (M662_00930): (GenBank) 50S ribosomal protein L23 [K02892]
  rplX (M662_00975): (GenBank) 50S ribosomal protein L24 [K02895]
  M662_00550: 50S ribosomal protein L25/general stress protein Ctc [K02897]
  rpmA (M662_12580): (GenBank) 50S ribosomal protein L27 [K02899]
  M662_08915: 50S ribosomal protein L28 [K02902]
  rpmC (M662_00960): (GenBank) 50S ribosomal protein L29 [K02904]
  rpmD (M662_01010): (GenBank) 50S ribosomal protein L30 [K02907]
  M662_17385: type [K02909]
  rpmF (M662_08615): (GenBank) 50S ribosomal protein L32 [K02911]
  rpmG (M662_00840): (GenBank) 50S ribosomal protein L33 [K02913]
  rpmG (M662_11900): (GenBank) 50S ribosomal protein L33 [K02913]
  rpmH (M662_00195): (GenBank) 50S ribosomal protein L34 [K02914]
  rpmI (M662_13070): (GenBank) 50S ribosomal protein L35 [K02916]
  rpmJ (M662_01045): (GenBank) 50S ribosomal protein L36 [K02919]
